trehalose degradation IV in an organism or community that the file does not name
Subsystem of ecoli (jotech/gapseq), a genome-scale metabolic model of an organism or community that the file does not name. It holds 41 reactions and 3 genes.

1. ATP:D-fructose 6-phosphotransferase (rxn00547_c0), EC 2.7.1.1, 2.7.1.2
   ATP + D-Fructose → H+ + ADP + D-fructose-6-phosphate  (cytosol)
   Genes: NP_416889.1
   KEGG R00760; MetaNetX MNXR106668

2. ITP:D-fructose 6-phosphotransferase (rxn00635_c0), EC 2.7.1.1, 2.7.1.2
   D-Fructose + ITP → H+ + IDP + D-fructose-6-phosphate  (cytosol)
   Genes: NP_416889.1
   KEGG R00876; MetaNetX MNXR106729

3. dATP:D-fructose 6-phosphotransferase (rxn00842_c0), EC 2.7.1.1, 2.7.1.2
   D-Fructose + dATP → H+ + D-fructose-6-phosphate + dADP  (cytosol)
   Genes: NP_416889.1
   KEGG R01140; MetaNetX MNXR106836

4. ATP:D-mannose 6-phosphotransferase (rxn00975_c0), EC 2.7.1.1, 2.7.1.2
   ATP + D-Mannose → H+ + ADP + D-mannose-6-phosphate  (cytosol)
   Genes: NP_416889.1
   KEGG R01326; MetaNetX MNXR95795

5. ITP:D-mannose 6-phosphotransferase (rxn00976_c0), EC 2.7.1.1, 2.7.1.2
   ITP + D-Mannose → H+ + IDP + D-mannose-6-phosphate  (cytosol)
   Genes: NP_416889.1
   KEGG R01327; MetaNetX MNXR105328

6. dATP:D-mannose 6-phosphotransferase (rxn00978_c0), EC 2.7.1.1, 2.7.1.2
   dATP + D-Mannose → H+ + D-mannose-6-phosphate + dADP  (cytosol)
   Genes: NP_416889.1
   KEGG R01330; MetaNetX MNXR105329

7. ATP:D-glucosamine 6-phosphotransferase (rxn01439_c0), EC 2.7.1.1, 2.7.1.2
   ATP + GLUM → H+ + ADP + D-Glucosamine phosphate  (cytosol)
   Genes: NP_416889.1
   KEGG R01961; MetaNetX MNXR100613

8. ITP:D-glucosamine 6-phosphotransferase (rxn01442_c0), EC 2.7.1.1, 2.7.1.2
   ITP + GLUM → H+ + IDP + D-Glucosamine phosphate  (cytosol)
   Genes: NP_416889.1
   KEGG R01964; MetaNetX MNXR105330

9. dATP:D-glucosamine 6-phosphotransferase (rxn01443_c0), EC 2.7.1.1, 2.7.1.2
   dATP + GLUM → H+ + D-Glucosamine phosphate + dADP  (cytosol)
   Genes: NP_416889.1
   KEGG R01965; MetaNetX MNXR105331

10. alpha,alpha-Trehalose:orthophosphate beta-D-glucosyltransferase (rxn01966_c0), EC 2.4.1.64
   Phosphate + TRHL → D-Glucose + beta-D-Glucose 1-phosphate  (cytosol)
   Genes: NP_415832.1
   KEGG R02727, R06053; MetaNetX MNXR107696

11. ATP:D-glucose 6-phosphotransferase (rxn00216_c0), EC 2.7.1.1, 2.7.1.2
   D-Glucose + ATP → H+ + ADP + D-glucose-6-phosphate  (cytosol)
   Genes: NP_416889.1
   KEGG R00299; MetaNetX MNXR100612

12. ITP:D-glucose 6-phosphotransferase (rxn00518_c0), EC 2.7.1.1, 2.7.1.2
   D-Glucose + ITP → H+ + D-glucose-6-phosphate + IDP  (cytosol)
   Genes: NP_416889.1
   KEGG R00725; MetaNetX MNXR105324

13. dATP:D-glucose 6-phosphotransferase (rxn00841_c0), EC 2.7.1.1, 2.7.1.2
   D-Glucose + dATP → H+ + D-glucose-6-phosphate + dADP  (cytosol)
   Genes: NP_416889.1
   KEGG R01139; MetaNetX MNXR105325

14. beta-D-Glucose 1-phosphate 1,6-phosphomutase (rxn01967_c0), EC 5.4.2.6
   beta-D-Glucose 1-phosphate ⇌ beta-D-Glucose 6-phosphate  (cytosol)
   Genes: NP_415833.1
   KEGG R02728; MetaNetX MNXR102549

15. ATP:D-hexose 6-phosphotransferase (rxn02042_c0), EC 2.7.1.1, 2.7.1.2
   ATP + D-Hexose → ADP + D-Hexose 6-phosphate  (cytosol)
   Genes: NP_416889.1
   KEGG R02848; MetaNetX MNXR107773

16. ITP:D-hexose 6-phosphotransferase (rxn02043_c0), EC 2.7.1.1, 2.7.1.2
   ITP + D-Hexose → IDP + D-Hexose 6-phosphate  (cytosol)
   Genes: NP_416889.1
   KEGG R02849; MetaNetX MNXR107774

17. dATP:D-hexose 6-phosphotransferase (rxn02044_c0), EC 2.7.1.1, 2.7.1.2
   dATP + D-Hexose → dADP + D-Hexose 6-phosphate  (cytosol)
   Genes: NP_416889.1
   KEGG R02850; MetaNetX MNXR107775

18. ATP:D-hexose 6-phosphotransferase (rxn02057_c0), EC 2.7.1.1, 2.7.1.2
   ATP + Sorbitol → H+ + ADP + Sorbitol 6-phosphate  (cytosol)
   Genes: NP_416889.1
   KEGG R02865; MetaNetX MNXR107786

19. ITP:D-hexose 6-phosphotransferase (rxn02059_c0), EC 2.7.1.1, 2.7.1.2
   ITP + Sorbitol → H+ + IDP + Sorbitol 6-phosphate  (cytosol)
   Genes: NP_416889.1
   KEGG R02867; MetaNetX MNXR107788

20. dATP:D-hexose 6-phosphotransferase (rxn02060_c0), EC 2.7.1.1, 2.7.1.2
   Sorbitol + dATP → H+ + dADP + Sorbitol 6-phosphate  (cytosol)
   Genes: NP_416889.1
   KEGG R02868; MetaNetX MNXR107789

21. ATP:D-fructose 6-phosphotransferase (rxn15081_c0), EC 2.7.1.1, 2.7.1.2
   ATP + D-Fructose → H+ + ADP + 6-O-phosphonato-beta-D-fructofuranose  (cytosol)
   Genes: NP_416889.1

22. ITP:D-fructose 6-phosphotransferase (rxn15084_c0), EC 2.7.1.1, 2.7.1.2
   D-Fructose + ITP → H+ + IDP + 6-O-phosphonato-beta-D-fructofuranose  (cytosol)
   Genes: NP_416889.1

23. dATP:D-fructose 6-phosphotransferase (rxn15150_c0), EC 2.7.1.1, 2.7.1.2
   D-Fructose + dATP → H+ + dADP + 6-O-phosphonato-beta-D-fructofuranose  (cytosol)
   Genes: NP_416889.1

24. ATP:D-mannose 6-phosphotransferase (rxn15173_c0), EC 2.7.1.1, 2.7.1.2
   ATP + ALPHA-D-MANNOSE → H+ + ADP + D-mannose-6-phosphate  (cytosol)
   Genes: NP_416889.1

25. ATP:D-mannose 6-phosphotransferase (rxn15174_c0), EC 2.7.1.1, 2.7.1.2
   ATP + beta-D-Mannose → H+ + ADP + D-mannose-6-phosphate  (cytosol)
   Genes: NP_416889.1

26. ITP:D-mannose 6-phosphotransferase (rxn15175_c0), EC 2.7.1.1, 2.7.1.2
   ITP + ALPHA-D-MANNOSE → H+ + IDP + D-mannose-6-phosphate  (cytosol)
   Genes: NP_416889.1

27. ITP:D-mannose 6-phosphotransferase (rxn15176_c0), EC 2.7.1.1, 2.7.1.2
   ITP + beta-D-Mannose → H+ + IDP + D-mannose-6-phosphate  (cytosol)
   Genes: NP_416889.1

28. dATP:D-mannose 6-phosphotransferase (rxn15180_c0), EC 2.7.1.1, 2.7.1.2
   dATP + ALPHA-D-MANNOSE → H+ + D-mannose-6-phosphate + dADP  (cytosol)
   Genes: NP_416889.1

29. dATP:D-mannose 6-phosphotransferase (rxn15181_c0), EC 2.7.1.1, 2.7.1.2
   dATP + beta-D-Mannose → H+ + D-mannose-6-phosphate + dADP  (cytosol)
   Genes: NP_416889.1

30. ATP:D-glucosamine 6-phosphotransferase (rxn15284_c0), EC 2.7.1.1, 2.7.1.2
   ATP + beta-D-Glucosamine → H+ + ADP + D-Glucosamine phosphate  (cytosol)
   Genes: NP_416889.1

31. ITP:D-glucosamine 6-phosphotransferase (rxn15287_c0), EC 2.7.1.1, 2.7.1.2
   ITP + beta-D-Glucosamine → H+ + IDP + D-Glucosamine phosphate  (cytosol)
   Genes: NP_416889.1

32. dATP:D-glucosamine 6-phosphotransferase (rxn15288_c0), EC 2.7.1.1, 2.7.1.2
   dATP + beta-D-Glucosamine → H+ + D-Glucosamine phosphate + dADP  (cytosol)
   Genes: NP_416889.1

33. alpha,alpha-Trehalose:orthophosphate beta-D-glucosyltransferase (rxn15359_c0), EC 2.4.1.64
   Phosphate + TRHL → beta-D-Glucose + beta-D-Glucose 1-phosphate  (cytosol)
   Genes: NP_415832.1

34. ATP:beta-D-glucose 6-phosphotransferase (rxn01169_c0), EC 2.7.1.1, 2.7.1.2
   beta-D-Glucose + ATP → H+ + ADP + beta-D-Glucose 6-phosphate  (cytosol)
   Genes: NP_416889.1
   KEGG R01600; MetaNetX MNXR107081

35. ITP:D-glucose 6-phosphotransferase (rxn15059_c0), EC 2.7.1.1, 2.7.1.2
   beta-D-Glucose + ITP → H+ + IDP + beta-D-Glucose 6-phosphate  (cytosol)
   Genes: NP_416889.1

36. dATP:D-glucose 6-phosphotransferase (rxn15149_c0), EC 2.7.1.1, 2.7.1.2
   beta-D-Glucose + dATP → H+ + dADP + beta-D-Glucose 6-phosphate  (cytosol)
   Genes: NP_416889.1

37. alpha,alpha-Trehalose:orthophosphate beta-D-glucosyltransferase (rxn15360_c0), EC 2.4.1.64
   Phosphate + TRHL → beta-D-Glucose 1-phosphate + ALPHA-D-GLUCOSE  (cytosol)
   Genes: NP_415832.1

38. ITP:D-glucose 6-phosphotransferase (rxn15058_c0), EC 2.7.1.1, 2.7.1.2
   ITP + ALPHA-D-GLUCOSE → H+ + IDP + 6-O-phosphonato-alpha-D-glucopyranose  (cytosol)
   Genes: NP_416889.1

39. dATP:D-glucose 6-phosphotransferase (rxn15148_c0), EC 2.7.1.1, 2.7.1.2
   dATP + ALPHA-D-GLUCOSE → H+ + dADP + 6-O-phosphonato-alpha-D-glucopyranose  (cytosol)
   Genes: NP_416889.1

40. ATP:alpha-D-glucose 6-phosphotransferase (rxn15249_c0), EC 2.7.1.1, 2.7.1.2
   ATP + ALPHA-D-GLUCOSE → H+ + ADP + 6-O-phosphonato-alpha-D-glucopyranose  (cytosol)
   Genes: NP_416889.1

41. ATP:D-fructose 6-phosphotransferase (rxn15435_c0), EC 2.7.1.1, 2.7.1.2
   ATP + FRUCTOSE → H+ + ADP + 6-O-phosphonato-beta-D-fructofuranose  (cytosol)
   Genes: NP_416889.1